One subsystem of Oxford Tomato Core Model (ljs1002/Shameer-et-al-Productivity-potential-of-CAM), a genome-scale metabolic model of an organism or community that the file does not name: 3 reactions and 7 genes.

reaction | equation | compartment | EC | gene rule | PMID
MYO-INOSITOL-OXYGENASE-RXN:Myo-inositol oxygenase | OXYGEN-MOLECULE + MYO-INOSITOL => H+ + H2O + GLUCURONATE | cytoplasm | 1.13.99.1 | (SOLYC11G006570.1) or (SOLYC06G062430.2) or (SOLYC12G008650.1) or (SOLYC10G005400.2) or (SOLYC12G098120.1) | -
GLUCURONOKINASE-RXN:Glucuronokinase | GLUCURONATE + 0.65 ATP + 0.35 aATP => 0.85 H+ + CPD-510 + 0.5 aADP + 0.5 ADP | cytoplasm | 2.7.1.43 | SOLYC02G093440.2 | -
2.7.7.44-RXN:Glucuronate-1-phosphate uridylyltransferase | 0.5 UTP + CPD-510 + 0.5 aUTP + 0.85 H+ <=> UDP-GLUCURONATE + 0.65 PPi + 0.35 aPPI | cytoplasm | 2.7.7.44 | SOLYC04G058070.2 | -

Subsystem: UDP-D-glucuronate biosynthesis (from less_thanigreater_thanmyoless_than/igreater_than-inositol)